C5-Branched dibasic acid metabolism in Arabidopsis thaliana
Subsystem of Model Exported from COBRA Toolbox (emilpaulitz/PCM), a genome-scale metabolic model of Arabidopsis thaliana. It holds 4 reactions and 12 genes.

1. (2R,3S)-3-methylmalate:NAD+ oxidoreductase, EC 1.1.1.85
   NADH + CO2, carbon dioxide + 2 H+, proton + 2-Oxobutanoate ⇌ NAD+ + D-erythro-3-Methylmalate  (chloroplast)
   Genes: IMD1 or IMD3 or IMD2

2. (R)-2-methylmalate hydro-lyase (2-methylmaleate-forming), EC 4.2.1.35
   (R)-2-Methylmalate → H2O, water + 2-Methylmaleate  (chloroplast)
   Genes: GRMZM5G840002_T02.CDS or GRMZM2G010044_T03.CDS or GRMZM2G370852_T01.CDS or GRMZM2G010044_T02.CDS or GRMZM2G370852_T03.CDS or GRMZM2G010044_T01.CDS or GRMZM2G010044_T04.CDS or GRMZM5G840002_T03.CDS or GRMZM5G840002_T01.CDS
   Note: Evidence and GPR from Uniprot or BRENDA

3. 2-methylmaleate hydratase;, EC 4.2.1.35
   H2O, water + 2-Methylmaleate → D-erythro-3-Methylmalate  (chloroplast)
   Genes: GRMZM5G840002_T02.CDS or GRMZM2G370852_T03.CDS or GRMZM2G010044_T01.CDS or GRMZM2G370852_T01.CDS or GRMZM5G840002_T03.CDS or GRMZM5G840002_T01.CDS
   Note: Evidence and GPR from Uniprot or BRENDA

4. rxn05109, EC 2.3.3.21
   H2O, water + Pyruvate + [FA0705] CoA 2:0 [Acetyl coenzyme A] + H+, proton → CoA + (R)-2-Methylmalate  (chloroplast)
   Genes: unknown gene
   Note: Evidence and GPR from Uniprot or BRENDA